Transport in Clostridioides difficile M120
Subsystem of 699035.5 (emmamglass/PATHGENN), a genome-scale metabolic model of Clostridioides difficile M120. It holds 40 reactions.
The model file names no subsystems; reactions are grouped by the subsystem or pathway that their identifiers have in BiGG, VMH, KEGG or MetaCyc, so a group may be only a fragment of its pathway.

1. L-tyrosine transport via diffusion (extracellular to periplasm)
   L-Tyrosine [extracellular] <=> L-Tyrosine [cytosol]

2. tryptophan uptake
   L-Tryptophan [extracellular] <=> L-Tryptophan [cytosol]

3. TRANS-RXN0-240.cp
   BIOT [extracellular] <=> BIOT [cytosol]

4. Light_rxn_1
   2 NADPH [cytosol] + O2 [cytosol] + 14 H+ [cytosol] => 2 H2O [extracellular] + 12 H+ [extracellular] + 2 NADP [cytosol]

5. deoxycytidine transport via diffusion (extracellular to periplasm)
   Deoxycytidine [extracellular] <=> Deoxycytidine [cytosol]

6. Cotransport of L-phenylalanine and H+
   2 L-Phenylalanine [extracellular] + 2 H+ [extracellular] <=> 2 L-Phenylalanine [cytosol] + 2 H+ [cytosol]

7. Abc-Type Manganese Permease Complex, EC 3.6.3.35, 3.A.1.15.-, 7.2.2.c
   Mn2+ [extracellular] + H2O [extracellular] + ATP [cytosol] <=> Mn2+ [cytosol] + ADP [cytosol] + Phosphate [cytosol] + H+ [cytosol]

8. Thiamine Transport Via Abc System, EC 7.6.2.p
   Thiamin [extracellular] + H2O [extracellular] + ATP [cytosol] => ADP [cytosol] + Phosphate [cytosol] + H+ [cytosol] + Thiamin [cytosol]

9. Cotransport of L-methionine and H+
   2 L-Methionine [extracellular] + 2 H+ [extracellular] <=> 2 L-Methionine [cytosol] + 2 H+ [cytosol]

10. Trithionate Reductase
   Trithionate [extracellular] + Menaquinol 8 [extracellular] <=> Menaquinone 8 [cytosol] + Sulfite [cytosol] + H2S2O3 [cytosol]

11. Pantothenate transport via diffusion (extracellular to periplasm)
   PAN [extracellular] <=> PAN [cytosol]

12. Mannose-6-phosphate transport via phosphate antiport (periplasm)
   D-mannose-6-phosphate [extracellular] + 2 Phosphate [extracellular] <=> 2 Phosphate [cytosol] + D-mannose-6-phosphate [cytosol]

13. MAN6P transport in/out via proton symport
   D-mannose-6-phosphate [extracellular] + H+ [extracellular] <=> H+ [cytosol] + D-mannose-6-phosphate [cytosol]

14. -
   L-Glutamate [extracellular] + L-Proline [extracellular] <=> L-Glutamate [cytosol] + L-Proline [cytosol]

15. Folate Transport (Plasma Membrane)
   Folate [extracellular] <=> Folate [cytosol]

16. Trans-Rxnbwi-115362.Ce.Maizeexp.Val_Val
   L-Valine [extracellular] <=> L-Valine [cytosol]

17. Monosaccharide-Transporting Atpase, EC 3.6.3.17
   Thyminose [extracellular] + H2O [extracellular] + ATP [cytosol] => ADP [cytosol] + Phosphate [cytosol] + H+ [cytosol] + Thyminose [cytosol]

18. Trans-Rxnavi-26433.Ce.Brachyexp.2-Deoxyribose_2-Deoxyribose
   Thyminose [extracellular] <=> Thyminose [cytosol]

19. Chloride/Proton Antiport
   2 Cl- [extracellular] + H+ [extracellular] <=> H+ [cytosol] + 2 Cl- [cytosol]

20. nitrite Reductase (Menaquinole-8, periplasm)
   H+ [extracellular] + Nitrite [extracellular] + 3 Menaquinol 8 [extracellular] => 2 H2O [cytosol] + NH3 [cytosol] + 3 Menaquinone 8 [cytosol]

21. calcium (Ca+2) transport via diffusion (extracellular to periplasm)
   Ca2+ [extracellular] <=> Ca2+ [cytosol]

22. sodium proton antiporter (H:NA is 1.5) (periplasm)
   3 H+ [extracellular] + 2 Na+ [extracellular] <=> 3 H+ [cytosol] + 2 Na+ [cytosol]

23. Rxnbwi-115367.Ce
   Co2+ [extracellular] + H2O [extracellular] + ATP [cytosol] <=> ADP [cytosol] + Phosphate [cytosol] + H+ [cytosol] + Co2+ [cytosol]

24. Vitamin B6 Transport (Plasma Membrane)
   Pyridoxol [extracellular] <=> Pyridoxol [cytosol]

25. Riboflavin permease
   Riboflavin [extracellular] <=> Riboflavin [cytosol]

26. Cotransport of L-leucine and H+
   2 H+ [extracellular] + 2 L-Leucine [extracellular] <=> 2 H+ [cytosol] + 2 L-Leucine [cytosol]

27. adenosine transport via diffusion (extracellular to periplasm)
   Adenosine [extracellular] <=> Adenosine [cytosol]

28. magnesium transport in/out via permease (no H+), EC 1.A.35.-.-
   Mg [extracellular] <=> Mg [cytosol]

29. Nicotinamide Transport
   Nicotinamide [extracellular] <=> Nicotinamide [cytosol]

30. Cotransport of L-histidine and H+
   2 H+ [extracellular] + 2 L-Histidine [extracellular] <=> 2 H+ [cytosol] + 2 L-Histidine [cytosol]

31. L-Isoleucine Transport In Via Sodium Symport
   L-Isoleucine [extracellular] + Na+ [extracellular] <=> L-Isoleucine [cytosol] + Na+ [cytosol]

32. Cotransport of L-alanine and H+
   2 L-Alanine [extracellular] + 2 H+ [extracellular] <=> 2 L-Alanine [cytosol] + 2 H+ [cytosol]

33. sodium independent glutamine/arginine exchange
   L-Arginine [extracellular] + L-Glutamine [extracellular] <=> L-Arginine [cytosol] + L-Glutamine [cytosol]

34. Cotransport of L-cysteine and H+
   2 H+ [extracellular] + 2 L-Cysteine [extracellular] <=> 2 H+ [cytosol] + 2 L-Cysteine [cytosol]

35. Cotransport of L-glycine and H+
   2 Glycine [extracellular] + 2 H+ [extracellular] <=> 2 Glycine [cytosol] + 2 H+ [cytosol]

36. Asparagine/Na+ symporter
   L-Asparagine [extracellular] + Na+ [extracellular] <=> L-Asparagine [cytosol] + Na+ [cytosol]

37. glucose transport via diffusion (extracellular to periplasm)
   D-Glucose [extracellular] <=> D-Glucose [cytosol]

38. Atp Phosphohydrolase (Polar-Amino-Acid-Importing), EC 3.6.3.21
   L-Lysine [extracellular] + H2O [extracellular] + ATP [cytosol] => ADP [cytosol] + Phosphate [cytosol] + L-Lysine [cytosol] + H+ [cytosol]

39. Trans-Rxnbwi-115637.Ce.Maizeexp.Thr_Thr
   H+ [extracellular] + L-Threonine [extracellular] <=> H+ [cytosol] + L-Threonine [cytosol]

40. Cotransport of L-serine and H+
   2 L-Serine [extracellular] + 2 H+ [extracellular] <=> 2 L-Serine [cytosol] + 2 H+ [cytosol]